One subsystem of iCN718 strain model 470.1294, a genome-scale metabolic model of Acinetobacter baumannii strain 470.1294: 3 reactions.

1. Glycine transport via ABC system
   ATP C10H12N5O13P3 [cytosol] + Glycine [extracellular space] + H2O [cytosol] → ADP C10H12N5O10P2 [cytosol] + Glycine [cytosol] + H+ [cytosol] + Phosphate [cytosol]

2. Glycine reversible transport via proton symport
   Glycine [extracellular space] + H+ [extracellular space] → Glycine [cytosol] + H+ [cytosol]

3. Glycine transport via sodium symport
   Glycine [extracellular space] + Sodium [extracellular space] → Glycine [cytosol] + Sodium [cytosol]

Subsystem: GLY transport